Pentose and glucuronate interconversions in Limosilactobacillus reuteri
Subsystem of 1598.1606 (emmamglass/ProbioticsAndWomensHealth), a genome-scale metabolic model of Limosilactobacillus reuteri. It holds 8 reactions and 7 genes.
The model file names no subsystems; reactions are grouped by the subsystem or pathway that their identifiers have in BiGG, VMH, KEGG or MetaCyc, so a group may be only a fragment of its pathway.
Gene identifiers with a prefix, such as lmu:LBLM1_08875, appear to be sequence matches in KEGG and can belong to other species.

reaction | equation | compartment | EC | gene rule | PMID
rxn38835_c: D-xylose aldose-ketose-isomerase | alpha-D-Xylose <-> D-Lyxulose | cytosol | 5.3.1.5 | lmu:LBLM1_08875 | -
rxn37675_c: 2,3-cis-polyol(DPN) dehydrogenase (C3-5) | Xylitol + NAD <-> NADH + H+ + D-Lyxulose | cytosol | 1.1.1.9 | lko:ABN16_04195 | -
rxn32122_c: Xylulokinase | ATP + D-Lyxulose <-> ADP + H+ + D-Xylulose5-phosphate | cytosol | 2.7.1.17 | lrt:LRI_1490 | -
rxn04082_c: L-ribulose-5-phosphate 4-epimerase | L-ribulose-5-phosphate <-> D-Xylulose5-phosphate | cytosol | 5.1.3.4 | lre:Lreu_0481 | -
rxn15219_c: ATP:D-ribulose 5-phosphotransferase | alpha-D-Ribulose + ATP <-> ADP + H+ + D-Ribulose5-phosphate | cytosol | 2.7.1.16 | lpl:lp_3556 | -
rxn38117_c: GALU | UTP + Glucose-1-phosphate <-> PPi + UDP-glucose | cytosol | 2.7.7.9 | lre:Lreu_0372 | -
rxn15245_c: L-Arabinose aldose-ketose-isomerase | alpha-L-Arabinose <-> L-Ribulose | cytosol | 5.3.1.4 | lru:HMPREF0538_21705 | -
rxn01763_c: ATP:L-ribulose 5-phosphotransferase | L-Ribulose + ATP <-> L-ribulose-5-phosphate + ADP + H+ | cytosol | 2.7.1.16 | lpl:lp_3556 | -